A KEGG organism pathway
Organism: Marinobacter sp. NP-4(2019) (Prokaryotes > Bacteria > other Gammaproteobacteria > Marinobacter)
The steps and any description are KEGG's general ones. This genome's genes are matched to them by orthology.

[Genes]
- EHN06_00480: type III PLP-dependent enzyme [K01581; EC 4.1.1.17]
- petA (EHN06_04805): ubiquinol-cytochrome c reductase iron-sulfur subunit [K00411; EC 7.1.1.8]

This pathway is Efferocytosis - Marinobacter sp. NP-4(2019).
KEGG pathway manp04148
Class: Cellular Processes > Transport and catabolism
